Glutamate metabolism in an organism or community that the file does not name
Subsystem of Model Exported from COBRA Toolbox (VorholtLab/PhyllosphereDynamics), a genome-scale metabolic model of an organism or community that the file does not name. It holds 15 reactions and 12 genes.

- 1-Pyrroline-5-carboxylate + 2 H_2O + NAD+ -> L-Glutamate + H+ + NADH in the cytosol. 1-pyrroline-5-carboxylate dehydrogenase (EC 1.2.1.88, 1.5.1.12), encoded by WP_056434391.1. Rhea 16417, 16418; KEGG R00707; MetaNetX MNXR102301.
- ATP + L-Glutamate + Ammonium -> ADP + L-Glutamine + H+ + Phosphate in the cytosol. Glutamine synthetase (EC 6.3.1.2), encoded by WP_042490094.1. Rhea 16169, 16170; KEGG R00253; MetaNetX MNXR100024.
- 2-Oxoglutarate + L-Glutamine + H+ + NADH -> 2 L-Glutamate + NAD+ in the cytosol. Glutamate synthase  NADH2 (EC 1.4.1.14), encoded by WP_056432387.1. Rhea 13753, 13754; KEGG R00093; MetaNetX MNXR100289.
- ATP + L-Glutamate + Ammonia -> ADP + L-Glutamine + Phosphate in the cytosol. Glutamine synthetase, encoded by WP_042490094.1. Rhea 16169, 16170; KEGG R00253; MetaNetX MNXR100024.
- 2-Oxoglutarate + L-Glutamine + H+ + NADPH -> 2 L-Glutamate + NADP+ in the cytosol. Glutamate synthase (NADPH) (EC 1.4.1.13), encoded by WP_056432387.1 or WP_056432392.1 or (WP_056432387.1 and WP_056432392.1). Rhea 15501, 15502; KEGG R00114; MetaNetX MNXR100291.
- L-Glutamate + H_2O + NADP+ <-> 2-Oxoglutarate + H+ + NADPH + Ammonium in the cytosol. Glutamate dehydrogenase (NADP) (EC 1.4.1.13, 1.4.1.3, 1.4.1.4), encoded by WP_056432387.1 and WP_056432392.1. Rhea 11612, 11613; KEGG R00248; MetaNetX MNXR100086.
- 4-Aminobutanoate + 2-Oxoglutarate -> L-Glutamate + Succinic semialdehyde in the cytosol. 4-aminobutyrate transaminase (EC 2.6.1.19), encoded by WP_056431731.1. Rhea 23352, 23353; KEGG R01648; MetaNetX MNXR95186.
- 2-Oxoglutarate + L-Alanine <-> L-Glutamate + Pyruvate in the cytosol. L-alanine transaminase (EC 2.6.1.2), encoded by WP_055972373.1 or WP_055974043.1. Rhea 19453, 19454; KEGG R00258; MetaNetX MNXR95698.
- L-Glutamate + H_2O + NAD+ <-> 2-Oxoglutarate + H+ + NADH + Ammonium in the cytosol. Glutamate dehydrogenase  NAD (EC 1.4.1.2, 1.4.1.3, 1.4.1.4), no gene assigned. Rhea 15133, 15134; KEGG R00243; MetaNetX MNXR144972.
- 2-Oxoglutarate + D-Alanine <-> D-Glutamate + Pyruvate in the cytosol. D-alanine transaminase (EC 2.6.1.21), no gene assigned. Rhea 15869, 15870; KEGG R01148; MetaNetX MNXR95696.
- D-Glutamate <-> L-Glutamate in the cytosol. Glutamate racemase (EC 5.1.1.3), encoded by WP_055977236.1. Rhea 12813, 12814; KEGG R00260; MetaNetX MNXR100288.
- H_2O + NADP+ + Succinic semialdehyde -> 2 H+ + NADPH + Succinate in the cytosol. Succinate-semialdehyde dehydrogenase (NADP) (EC 1.2.1.16, 1.2.1.79), encoded by WP_056437681.1. Rhea 13213, 13214; KEGG R00714; MetaNetX MNXR104541.
- L-Glutamine + H_2O -> L-Glutamate + Ammonium in the cytosol. Glutaminase (EC 1.4.1.13, 1.4.7.1, 3.5.1.2), encoded by WP_055976165.1. Rhea 15889, 15890; KEGG R00256; MetaNetX MNXR100030.
- L-Glutamate 5-semialdehyde + H_2O + NAD+ -> L-Glutamate + 2 H+ + NADH in the cytosol. PUTA3 (EC 1.2.1.88, 1.5.1.12), encoded by WP_056434391.1. Rhea 30235, 30236; KEGG R00245; MetaNetX MNXR103352.
- Oxidized glutathione + H+ + NADPH <-> 2 Reduced glutathione + NADP+ in the cytosol. Glutathione oxidoreductase (EC 1.8.1.7), encoded by WP_055972499.1 or WP_055978131.1. Rhea 11740, 11741; KEGG R00115; MetaNetX MNXR100098.

Genes: WP_056431731.1, WP_042490094.1, WP_056432387.1, WP_056432392.1, WP_056434391.1, WP_056437681.1, WP_055972373.1, WP_055974043.1, WP_055976165.1, WP_055977236.1, WP_055972499.1, WP_055978131.1